Folate biosynthesis in Anaeromyxobacter sp. (strain K)
Subsystem of Path2Models BMID000000141492, a genome-scale metabolic model of Anaeromyxobacter sp. (strain K). It holds 23 reactions and 22 genes.
The model assigns no subsystems; reactions are grouped by the KEGG pathway of their KEGG reaction, so a group may be only a fragment of its pathway. Arrows are two-way because the pipeline did not curate directions.

- chorismate(2-) + L-glutamine zwitterion <=> 4-amino-4-deoxychorismate(1-) + L-glutamate in the intracellular. chorismate:L-glutamine aminotransferase (EC 2.6.1.85), encoded by AnaeK_3994 or MetaCyc_GHB0_2393_MONOMER or MetaCyc_GHB0_3670_MONOMER or MetaCyc_GHB0_4228_MONOMER. KEGG R01716.
- H(+) + pyruvate + 4-aminobenzoate <=> 4-amino-4-deoxychorismate(1-) in the intracellular. 4-amino-4-deoxychorismate pyruvate-lyase (EC 4.1.3.38), encoded by MetaCyc_GHB0_2666_MONOMER. KEGG R05553.
- Tetrahydrofolyl-[Glu](n) + ATP + L-glutamate <=> Tetrahydrofolyl-[Glu](n) + ADP + phosphate in the intracellular. Tetrahydrofolyl-[Glu](n):L-glutamate gamma-ligase (ADP-forming) (EC 6.3.2.17), encoded by AnaeK_2605. KEGG R04241.
- ATP + (6S)-5,6,7,8-tetrahydrofolate + L-glutamate <=> a tetrahydrofolate-glutamate + ADP + phosphate in the intracellular. Tetrahydrofolate:L-glutamate gamma-ligase (ADP-forming) (EC 6.3.2.17), encoded by AnaeK_2605. KEGG R00942.
- H(+) + dihydrofolate(2-) + ADP + phosphate <=> ATP + L-glutamate + 7,8-dihydropteroate in the intracellular. 7,8-dihydropteroate:L-glutamate ligase (ADP-forming) (EC 6.3.2.12, 6.3.2.17), encoded by AnaeK_2605 or MetaCyc_GHB0_2637_MONOMER. KEGG R02237.
- 2-Amino-4-hydroxy-6-hydroxymethyl-7,8-dihydropteridine diphosphate + 4-aminobenzoate <=> diphosphate(3-) + 7,8-dihydropteroate in the intracellular. 2-amino-4-hydroxy-6-hydroxymethyl-7,8-dihydropteridine-diphosphate:4-aminobenzoate 2-amino-4-hydroxydihydropteridine-6-methenyltransferase (EC 2.5.1.15), encoded by AnaeK_2371 or MetaCyc_GHB0_2402_MONOMER. KEGG R03067.
- H2O + 7,8-dihydropteroate <=> 4-aminobenzoate + 2-amino-6-(hydroxymethyl)-7,8-dihydropteridin-4-ol in the intracellular. 2-amino-4-hydroxy-6-hydroxymethyl-7,8-dihydropteridine:4-aminobenzoate 2-amino-4-hydroxydihydropteridine-6-methenyltransferase (EC 2.5.1.15), encoded by AnaeK_2371. KEGG R03066.
- H(+) + 2-Amino-4-hydroxy-6-hydroxymethyl-7,8-dihydropteridine diphosphate + AMP <=> ATP + 2-amino-6-(hydroxymethyl)-7,8-dihydropteridin-4-ol in the intracellular. ATP:2-amino-4-hydroxy-6-hydroxymethyl-7,8-dihydropteridine 6'-pyrophosphotransferase (EC 2.7.6.3), encoded by AnaeK_4189 or MetaCyc_GHB0_4248_MONOMER. KEGG R03503.
- 7,8-dihydroneopterin <=> glycolaldehyde + 2-amino-6-(hydroxymethyl)-7,8-dihydropteridin-4-ol in the intracellular. 2-amino-4-hydroxy-6-(D-erythro-1,2,3-trihydroxypropyl)-7,8-dihydropteridine glycolaldehyde-lyase (EC 4.1.2.25), no gene assigned. KEGG R03504.
- H2O + GTP <=> diphosphate(3-) + cyclic pyranopterin monophosphate hydrate in the intracellular. GTP 8,9-lyase (cyclic pyranopterin monophosphate-forming) (EC 4.1.99.18), encoded by AnaeK_0869 or AnaeK_2030 or AnaeK_4062. KEGG R09394.
- cyclic pyranopterin monophosphate hydrate + 2 a sulfur acceptor <=> Molybdopterin in the intracellular. R09395, encoded by AnaeK_1180. KEGG R09395.
- H2O + 7,8-dihydroneopterin 3'-triphosphate(4-) <=> H(+) + diphosphate(3-) + 7,8-dihydroneopterin 3'-phosphate(2-) in the intracellular. R04638 (EC 3.6.1.-, 3.6.1.n4), no gene assigned. KEGG R04638.
- phosphate + 7,8-dihydroneopterin <=> 7,8-dihydroneopterin 3'-phosphate(2-) + H2O in the intracellular. R04621 (EC 3.6.1.-), no gene assigned. KEGG R04621.
- H(+) + H2O + GTP <=> Formamidopyrimidine nucleoside triphosphate in the intracellular. GTP 8,9-hydrolase (EC 3.5.4.16), encoded by AnaeK_1913. KEGG R00428.
- H2O + Formamidopyrimidine nucleoside triphosphate <=> 2 H(+) + formate + triaminopyrimidine triphosphate in the intracellular. formamidopyrimidine nucleoside triphosphate amidohydrolase (EC 3.5.4.16), encoded by AnaeK_1913. KEGG R05046.
- H(+) + triaminopyrimidine triphosphate <=> 2,5-Diamino-6-(5'-triphosphoryl-3',4'-trihydroxy-2'-oxopentyl)- amino-4-oxopyrimidine in the intracellular. 2,5-Diaminopyrimidine nucleoside triphosphate mutase (EC 3.5.4.16), encoded by AnaeK_1913. KEGG R05048.
- H(+) + H2O + 7,8-dihydroneopterin 3'-triphosphate(4-) <=> 2,5-Diamino-6-(5'-triphosphoryl-3',4'-trihydroxy-2'-oxopentyl)- amino-4-oxopyrimidine in the intracellular. 2-Amino-4-hydroxy-6-(erythro-1,2,3-trihydroxypropyl) dihydropteridine triphosphate hydrolase (EC 3.5.4.16), encoded by AnaeK_1913. KEGG R04639.
- H(+) + H2O + 7-cyano-7-deazaguanine + ADP + phosphate <=> NH4(+) + ATP + 7-carboxy-7-deazaguanine in the intracellular. 7-carboxy-7-carbaguanine:ammonia ligase (ADP-forming) (EC 6.3.4.20), encoded by AnaeK_3856. KEGG R09978.
- H(+) + 6-carboxy-5,6,7,8-tetrahydropterin <=> NH4(+) + 7-carboxy-7-deazaguanine in the intracellular. 6-carboxy-5,6,7,8-tetrahydropterin ammonia-lyase (EC 4.3.99.3), encoded by AnaeK_2562. KEGG R10002.
- 3 H(+) + 7-cyano-7-deazaguanine + 2 NADPH <=> 7-ammoniomethyl-7-deazaguanine + 2 NADP(+) in the intracellular. 7-aminomethyl-7-carbaguanine:NADP+ oxidoreductase (EC 1.7.1.13), encoded by AnaeK_4219 or MetaCyc_GHB0_4278_MONOMER. KEGG R07605.
- H(+) + dihydrofolate(2-) + NADPH <=> NADP(+) + (6S)-5,6,7,8-tetrahydrofolate in the intracellular. 5,6,7,8-tetrahydrofolate:NADP+ oxidoreductase (EC 1.5.1.3), no gene assigned. KEGG R00939.
- H(+) + triphosphate(4-) + 6-pyruvoyl-5,6,7,8-tetrahydropterin <=> H(+) + 7,8-dihydroneopterin 3'-triphosphate(4-) in the intracellular. 2-amino-4-hydroxy-6-(erythro-1,2,3-trihydroxypropyl) dihydropteridine triphosphate lyase (EC 4.2.3.12), encoded by AnaeK_1339 or AnaeK_1912. KEGG R04286.
- H(+) + H2O + 7,8-dihydroneopterin 3'-triphosphate(4-) <=> 2 H(+) + 6-carboxy-5,6,7,8-tetrahydropterin + triphosphate(4-) + acetaldehyde in the intracellular. 7,8-dihydroneopterin 3'-triphosphate acetaldehyde-lyase (6-carboxy-5,6,7,8-tetrahydropterin and triphosphate-forming) (EC 4.1.2.50), encoded by AnaeK_1339 or AnaeK_1912. KEGG R09959.